Sulfur metabolism in Streptococcus mutans serotype c (strain ATCC 700610 / UA159)
Subsystem of Path2Models BMID000000141469, a genome-scale metabolic model of Streptococcus mutans serotype c (strain ATCC 700610 / UA159). It holds 4 reactions and 6 genes.
The model assigns no subsystems; reactions are grouped by the KEGG pathway of their KEGG reaction, so a group may be only a fragment of its pathway. Arrows are two-way because the pipeline did not curate directions.

reaction | equation | compartment | EC | gene rule | PMID
O3-acetyl-L-serine:hydrogen-sulfide 2-amino-2-carboxyethyltransferase | acetate + L-cysteine zwitterion ⇌ O-acetyl-L-serine zwitterion + hydrogen sulfide | intracellular | 2.5.1.47, 2.5.1.49, 2.5.1.65, 4.2.99.8 | SMU_496 or MetaCyc_GC7Z_491_MONOMER | -
acetyl-CoA:L-serine O-acetyltransferase | CoA + O-acetyl-L-serine zwitterion ⇌ acetyl-CoA(4-) + L-serine | intracellular | 2.3.1.30 | SMU_157 or MetaCyc_GC7Z_163_MONOMER | -
O4-succinyl-L-homoserine:hydrogen sulfide S-(3-amino-3-carboxypropyl)transferase | O-succinyl-L-homoserinate(1-) + hydrogen sulfide ⇌ homocysteine zwitterion + succinate(2-) | intracellular | 2.5.1.-, 2.5.1.48, 4.2.99.9 | SMU_1675 | -
Succinyl-CoA:L-homoserine O-succinyltransferase | CoA + O-succinyl-L-homoserinate(1-) ⇌ L-homoserine zwitterion + succinyl-CoA(5-) | intracellular | 2.3.1.46 | SMU_1466 | -

Genes: SMU_1675, SMU_496, MetaCyc_GC7Z_491_MONOMER, SMU_157, MetaCyc_GC7Z_163_MONOMER, SMU_1466